One subsystem of bin_024 (David-Lee86/min-com-choc), a genome-scale metabolic model of an organism or community that the file does not name: 4 reactions and 2 genes.

- H2O + creatinine -> creatine in the cytosol. Creatinine amidohydrolase, encoded by (bin_024_contig65_160443_161342_+) or (bin_024_contig81_110275_111120_+).
- H2O + creatine -> urea + sarcosine in the cytosol. Creatine amidinohydrolase, no gene assigned.
- dioxygen + H2O + sarcosine -> glycine + formaldehyde + hydrogen peroxide in the cytosol. Sarcosine:oxygen oxidoreductase (demethylating), no gene assigned.
- sarcosine + H2O + an oxidized electron-transfer flavoprotein + H+ -> glycine + formaldehyde + a reduced electron-transfer flavoprotein in the cytosol. monomethylglycine dehydrogenase, no gene assigned.

Subsystem: creatinine degradation I